One subsystem of Path2Models BMID000000141947, a genome-scale metabolic model of Nocardiopsis dassonvillei (strain ATCC 23218 / DSM 43111 / IMRU 509 / JCM 7437 / NCTC 10488): 18 reactions and 15 genes.
The model assigns no subsystems; reactions are grouped by the KEGG pathway of their KEGG reaction, so a group may be only a fragment of its pathway. Arrows are two-way because the pipeline did not curate directions.

1. chorismate:L-glutamine aminotransferase, EC 2.6.1.85
   chorismate(2-) + L-glutamine zwitterion <=> 4-amino-4-deoxychorismate(1-) + L-glutamate  (intracellular)
   Genes: Ndas_1766 or Ndas_2111

2. Tetrahydrofolyl-[Glu](n):L-glutamate gamma-ligase (ADP-forming), EC 6.3.2.17
   Tetrahydrofolyl-[Glu](n) + ATP + L-glutamate <=> Tetrahydrofolyl-[Glu](n) + ADP + phosphate  (intracellular)
   Genes: Ndas_3391 or Ndas_3392

3. Tetrahydrofolate:L-glutamate gamma-ligase (ADP-forming), EC 6.3.2.17
   ATP + (6S)-5,6,7,8-tetrahydrofolate + L-glutamate <=> a tetrahydrofolate-glutamate + ADP + phosphate  (intracellular)
   Genes: Ndas_3391 or Ndas_3392

4. 7,8-dihydropteroate:L-glutamate ligase (ADP-forming), EC 6.3.2.12, 6.3.2.17
   H(+) + dihydrofolate(2-) + ADP + phosphate <=> ATP + L-glutamate + 7,8-dihydropteroate  (intracellular)
   Genes: Ndas_3391 or Ndas_3392

5. 2-amino-4-hydroxy-6-hydroxymethyl-7,8-dihydropteridine-diphosphate:4-aminobenzoate 2-amino-4-hydroxydihydropteridine-6-methenyltransferase, EC 2.5.1.15
   2-Amino-4-hydroxy-6-hydroxymethyl-7,8-dihydropteridine diphosphate + 4-aminobenzoate <=> diphosphate(3-) + 7,8-dihydropteroate  (intracellular)
   Genes: Ndas_1234 or Ndas_4972

6. 2-amino-4-hydroxy-6-hydroxymethyl-7,8-dihydropteridine:4-aminobenzoate 2-amino-4-hydroxydihydropteridine-6-methenyltransferase, EC 2.5.1.15
   H2O + 7,8-dihydropteroate <=> 4-aminobenzoate + 2-amino-6-(hydroxymethyl)-7,8-dihydropteridin-4-ol  (intracellular)
   Genes: Ndas_1234 or Ndas_4972

7. ATP:2-amino-4-hydroxy-6-hydroxymethyl-7,8-dihydropteridine 6'-pyrophosphotransferase, EC 2.7.6.3
   H(+) + 2-Amino-4-hydroxy-6-hydroxymethyl-7,8-dihydropteridine diphosphate + AMP <=> ATP + 2-amino-6-(hydroxymethyl)-7,8-dihydropteridin-4-ol  (intracellular)
   Genes: Ndas_4974

8. 2-amino-4-hydroxy-6-(D-erythro-1,2,3-trihydroxypropyl)-7,8-dihydropteridine glycolaldehyde-lyase, EC 4.1.2.25
   7,8-dihydroneopterin <=> glycolaldehyde + 2-amino-6-(hydroxymethyl)-7,8-dihydropteridin-4-ol  (intracellular)
   Genes: Ndas_4974

9. GTP 8,9-lyase (cyclic pyranopterin monophosphate-forming), EC 4.1.99.18
   H2O + GTP <=> diphosphate(3-) + cyclic pyranopterin monophosphate hydrate  (intracellular)
   Genes: Ndas_1410 or Ndas_4085

10. R09395
   cyclic pyranopterin monophosphate hydrate + 2 a sulfur acceptor <=> Molybdopterin  (intracellular)
   Genes: Ndas_3798

11. GTP 8,9-hydrolase, EC 3.5.4.16
   H(+) + H2O + GTP <=> Formamidopyrimidine nucleoside triphosphate  (intracellular)
   Genes: Ndas_2418 or Ndas_4971

12. formamidopyrimidine nucleoside triphosphate amidohydrolase, EC 3.5.4.16
   H2O + Formamidopyrimidine nucleoside triphosphate <=> 2 H(+) + formate + triaminopyrimidine triphosphate  (intracellular)
   Genes: Ndas_2418 or Ndas_4971

13. 2,5-Diaminopyrimidine nucleoside triphosphate mutase, EC 3.5.4.16
   H(+) + triaminopyrimidine triphosphate <=> 2,5-Diamino-6-(5'-triphosphoryl-3',4'-trihydroxy-2'-oxopentyl)- amino-4-oxopyrimidine  (intracellular)
   Genes: Ndas_2418 or Ndas_4971

14. 2-Amino-4-hydroxy-6-(erythro-1,2,3-trihydroxypropyl) dihydropteridine triphosphate hydrolase, EC 3.5.4.16
   H(+) + H2O + 7,8-dihydroneopterin 3'-triphosphate(4-) <=> 2,5-Diamino-6-(5'-triphosphoryl-3',4'-trihydroxy-2'-oxopentyl)- amino-4-oxopyrimidine  (intracellular)
   Genes: Ndas_2418 or Ndas_4971

15. 7-carboxy-7-carbaguanine:ammonia ligase (ADP-forming), EC 6.3.4.20
   H(+) + H2O + 7-cyano-7-deazaguanine + ADP + phosphate <=> NH4(+) + ATP + 7-carboxy-7-deazaguanine  (intracellular)
   Genes: Ndas_2420

16. 2-Amino-4-hydroxy-6-(erythro-1,2,3-trihydroxypropyl) dihydropteridine triphosphate phosphohydrolase (alkaline optimum), EC 3.1.3.1
   3 H2O + 7,8-dihydroneopterin 3'-triphosphate(4-) <=> 2 H(+) + 3 phosphate + 7,8-dihydroneopterin  (intracellular)
   Genes: Ndas_2119

17. 2-amino-4-hydroxy-6-(erythro-1,2,3-trihydroxypropyl) dihydropteridine triphosphate lyase, EC 4.2.3.12
   H(+) + triphosphate(4-) + 6-pyruvoyl-5,6,7,8-tetrahydropterin <=> H(+) + 7,8-dihydroneopterin 3'-triphosphate(4-)  (intracellular)
   Genes: Ndas_2423

18. 7,8-dihydroneopterin 3'-triphosphate acetaldehyde-lyase (6-carboxy-5,6,7,8-tetrahydropterin and triphosphate-forming), EC 4.1.2.50
   H(+) + H2O + 7,8-dihydroneopterin 3'-triphosphate(4-) <=> 2 H(+) + 6-carboxy-5,6,7,8-tetrahydropterin + triphosphate(4-) + acetaldehyde  (intracellular)
   Genes: Ndas_2423

Subsystem: Folate biosynthesis